Lysine biosynthesis in Lacticaseibacillus paracasei
Subsystem of Lactobacillus paracasei strain RI-210 (Tjmoutinho/Lactobacillus), a genome-scale metabolic model of Lacticaseibacillus paracasei. It holds 8 reactions and 6 genes.
The model file names no subsystems; reactions are grouped by the subsystem or pathway that their identifiers have in BiGG, VMH, KEGG or MetaCyc, so a group may be only a fragment of its pathway.

- 2-Oxoglutarate + N-acetyl-LL-2,6-diaminopimelate <=> L-Glutamate + L-2-Acetamido-6-oxopimelate in the cytosol. Acetyl-L,L-diaminopimelate aminotransferase (EC 2.6.1.-), encoded by 1597__SBML_DOTjSBML_DOT__peg_._1131 or 1597__SBML_DOTjSBML_DOT__peg_._384.
- H2O + Acetyl-CoA + tetrahydrodipicolinate <=> CoA + L-2-Acetamido-6-oxopimelate in the cytosol. Acetyl-CoA:L-2,3,4,5-tetrahydrodipicolinate N2-acetyltransferase (EC 2.3.1.89), encoded by 1597__SBML_DOTjSBML_DOT__peg_._559.
- H2O + N-acetyl-LL-2,6-diaminopimelate <=> Acetate + LL-2,6-Diaminopimelate in the cytosol. N6-Acetyl-LL-2,6-diaminoheptanedioate amidohydrolase (EC 3.5.1.47), encoded by 1597__SBML_DOTjSBML_DOT__peg_._558.
- LL-2,6-Diaminopimelate <=> meso-2,6-Diaminopimelate in the cytosol. LL-2,6-Diaminoheptanedioate 2-epimerase (EC 5.1.1.7), encoded by 1597__SBML_DOTjSBML_DOT__peg_._562.
- H+ + meso-2,6-Diaminopimelate <=> CO2 + L-Lysine in the cytosol. meso-2,6-diaminoheptanedioate carboxy-lyase (L-lysine-forming) (EC 4.1.1.20), encoded by 1597__SBML_DOTjSBML_DOT__peg_._560.
- ATP + meso-2,6-Diaminopimelate + UDP-N-acetylmuramoyl-L-alanyl-D-glutamate => ADP + Phosphate + H+ + UDP-N-acetylmuramoyl-L-alanyl-D-gamma-glutamyl-meso-2-6-diaminopimelate in the cytosol. UDP-N-acetylmuramoyl-L-alanyl-D-glutamate:(L)-meso-2,6-diaminoheptanedioate gamma-ligase (ADP-forming) (EC 6.3.2.13), no gene assigned.
- ATP + Ala-Ala + UDP-N-acetylmuramoyl-L-alanyl-D-gamma-glutamyl-meso-2-6-diaminopimelate => ADP + Phosphate + H+ + UDP-N-acetylmuramoyl-L-alanyl-D-glutamyl-6-carboxy-L-lysyl-D-alanyl- D-alanine in the cytosol. UDP-N-acetylmuramoyl-L-alanyl-D-glutamyl-meso-2,6-diaminoheptanedioate:D-alanyl-D-alanine ligase(ADP-forming) (EC 6.3.2.10, 6.3.2.15), no gene assigned.
- L-2-Amino-6-oxopimelate => H2O + H+ + tetrahydrodipicolinate in the cytosol. rxn03012 (EC 3.5.99.-), no gene assigned.